One subsystem of filtered-Reactions.tbl (DriesClose/Validation-PaRMMoSaHN), a genome-scale metabolic model of an organism or community that the file does not name: 6 reactions and 4 genes.

1. L-Glutamate 5-semialdehyde:NAD+ oxidoreductase, EC 1.2.1.88, 1.5.1.12
   H2O + NAD + L-Glutamate5-semialdehyde → 2 H+ + L-Glutamate + NADH  (cytosol)
   Genes: HFBJIN_04055 or HFBJIN_11770 or HFBJIN_13430 or HFBJIN_25270

2. (S)-1-pyrroline-5-carboxylate:NAD+ oxidoreductase, EC 1.2.1.88, 1.5.1.12
   2 H2O + NAD + 1-Pyrroline-5-carboxylate → H+ + L-Glutamate + NADH  (cytosol)
   Genes: HFBJIN_04055 or HFBJIN_11770 or HFBJIN_13430 or HFBJIN_25270

3. (S)-1-pyrroline-5-carboxylate:NADP+ oxidoreductase, EC 1.2.1.88, 1.5.1.12
   2 H2O + NADP + 1-Pyrroline-5-carboxylate → H+ + L-Glutamate + NADPH  (cytosol)
   Genes: HFBJIN_04055 or HFBJIN_11770 or HFBJIN_13430 or HFBJIN_25270

4. L-1-Pyrroline-3-hydroxy-5-carboxylate:NAD+ oxidoreductase, EC 1.2.1.88, 1.5.1.12
   2 H2O + NAD + 3-Hydroxy-L-1-pyrroline-5-carboxylate ⇌ H+ + NADH + 4-Hydroxy-L-glutamate  (cytosol)
   Genes: HFBJIN_04055 or HFBJIN_11770 or HFBJIN_13430 or HFBJIN_25270

5. L-1-Pyrroline-3-hydroxy-5-carboxylate:NADP+ oxidoreductase, EC 1.2.1.88, 1.5.1.12
   2 H2O + NADP + 3-Hydroxy-L-1-pyrroline-5-carboxylate ⇌ H+ + NADPH + 4-Hydroxy-L-glutamate  (cytosol)
   Genes: HFBJIN_04055 or HFBJIN_11770 or HFBJIN_13430 or HFBJIN_25270

6. L-erythro-4-Hydroxyglutamate:NAD+ oxidoreductase, EC 1.2.1.88, 1.5.1.12
   2 H+ + NADH + 4-Hydroxy-L-glutamate ⇌ H2O + NAD + L-4-Hydroxyglutamatesemialdehyde  (cytosol)
   Genes: HFBJIN_04055 or HFBJIN_11770 or HFBJIN_13430 or HFBJIN_25270

Subsystem: ethylene biosynthesis II (microbes)